KBase model GCF_001922025.1: Streptomycin biosynthesis
Organism: Lentilactobacillus parabuchneri
3 reactions and 3 genes.
The model file names no subsystems; reactions are grouped by the subsystem or pathway that their identifiers have in BiGG, VMH, KEGG or MetaCyc, so a group may be only a fragment of its pathway.

- dTDPglucose => H2O + dTDP-4-oxo-6-deoxy-D-glucose in the cytosol. dTDPglucose 4,6-hydro-lyase (EC 4.2.1.46), encoded by FAM21731_RS01375.
- H2O + Inositol 3-phosphate => Phosphate + L-Inositol in the cytosol. 1D-myo-Inositol 3-phosphate phosphohydrolase (EC 3.1.3.25), encoded by FAM21731_RS00855.
- ATP + D-Glucose <=> ADP + H+ + D-glucose-6-phosphate in the cytosol. ATP:D-glucose 6-phosphotransferase (EC 2.7.1.1, 2.7.1.2), encoded by FAM21731_RS11025.